Pyruvate metabolism in an organism or community that the file does not name
Subsystem of lane122s000604_bin.1.o (franciscozorrilla/soil_auxo), a genome-scale metabolic model of an organism or community that the file does not name. It holds 5 reactions and 4 genes.
The model file names no subsystems; reactions are grouped by the subsystem or pathway that their identifiers have in BiGG, VMH, KEGG or MetaCyc, so a group may be only a fragment of its pathway.

- Acetate + ATP <-> Acetyl phosphate + ADP in the cytosol. Acetate kinase (EC 2.7.2.1, 2.7.2.15), encoded by k141_374682_flag_1_multi_1_0000_len_3176_4. Rhea 11352, 11353; KEGG R00315; MetaNetX MNXR95269.
- Acetate + ATP + CoA -> Acetyl-CoA + AMP + Diphosphate in the cytosol. Acetyl-CoA synthetase (EC 6.2.1.1), encoded by k141_371380_flag_1_multi_3_0000_len_3479_1. Rhea 23176, 23177; KEGG R00235; MetaNetX MNXR95413.
- L-Lactaldehyde + NAD+ <-> H+ + Methylglyoxal + NADH in the cytosol. Alcohol dehydrogenase (L-lactaldehyde) (EC 1.1.1.21, 1.1.1.6, 1.1.1.78), no gene assigned. KEGG R02531, R10715; MetaNetX MNXR95715.
- Acetaldehyde + H+ + NADH <-> Ethanol + NAD+ in the cytosol. Alcohol dehydrogenase  reverse rxn  acetaldehyde   ethanol (EC 1.1.1.1, 1.1.1.71), encoded by k141_436783_flag_1_multi_2_0000_len_5431_3. Rhea 25290, 25291; KEGG R00754; MetaNetX MNXR95725.
- ATP [cytosol] + H2O [cytosol] + Sodium [cytosol] -> ADP [cytosol] + H+ [cytosol] + Sodium [extracellular space] + Phosphate [cytosol]. Sodium transport out via ABC system (EC 3.6.3.15, 3.6.3.7), encoded by k141_480218_flag_1_multi_3_0000_len_2757_2. Rhea 14633, 14634; MetaNetX MNXR101802.

Genes: k141_374682_flag_1_multi_1_0000_len_3176_4, k141_371380_flag_1_multi_3_0000_len_3479_1, k141_436783_flag_1_multi_2_0000_len_5431_3, k141_480218_flag_1_multi_3_0000_len_2757_2